Porphyrin and chlorophyll metabolism in Prochlorococcus marinus (strain MIT 9301)
Subsystem of Path2Models BMID000000141747, a genome-scale metabolic model of Prochlorococcus marinus (strain MIT 9301). It holds 62 reactions and 47 genes.
The model assigns no subsystems; reactions are grouped by the KEGG pathway of their KEGG reaction, so a group may be only a fragment of its pathway. Arrows are two-way because the pipeline did not curate directions.

1. 15,16-dihydrobiliverdin:ferredoxin oxidoreductase (MNXR7449_i), EC 1.3.7.2
   reduced ferredoxin + biliverdin(2-) ⇌ oxidized ferredoxin + 15,16-dihydrobiliverdin  (intracellular)
   Genes: P9301_17851

2. (3Z)-phycoerythrobilin:ferredoxin oxidoreductase (MNXR59921_i), EC 1.3.7.3
   reduced ferredoxin + 15,16-dihydrobiliverdin ⇌ oxidized ferredoxin + (3Z)-Phycoerythrobilin  (intracellular)
   Genes: P9301_17841

3. (3Z)-phycocyanobilin:ferredoxin oxidoreductase (MNXR59920_i), EC 1.3.7.5
   reduced ferredoxin + biliverdin(2-) ⇌ oxidized ferredoxin + (3Z)-Phycocyanobilin  (intracellular)
   Genes: P9301_08071

4. ATP-dependent ferredoxin:protochlorophyllide-a 7,8-oxidoreductase (MNXR60060_i), EC 1.3.7.7
   reduced ferredoxin + 2 ATP + chlorophyllide a ⇌ oxidized ferredoxin + 2 ADP + 2 phosphate + monovinyl protochlorophyllide a  (intracellular)
   Genes: P9301_05691 or P9301_05701 or P9301_05711 or P9301_05681 or P9301_06611 or P9301_15491

5. Chlorophyllide-a:NADP+ 7,8-oxidoreductase (MNXR38018_i), EC 1.3.1.33
   H(+) + NADPH + monovinyl protochlorophyllide a ⇌ NADP(+) + chlorophyllide a  (intracellular)
   Genes: P9301_05681 or P9301_06611 or P9301_15491 or P9301_05691 or P9301_05701 or P9301_05711

6. chlorophyllide-a:phytyl-diphosphate phytyltransferase (MNXR56266_i), EC 2.5.1.62, 3.1.1.14
   H(+) + diphosphate(3-) + chlorophyll a ⇌ H(+) + chlorophyllide a + Phytyl diphosphate  (intracellular)
   Genes: P9301_04521

7. chlorophyll chlorophyllidohydrolase (MNXR37702_i), EC 3.1.1.14
   H2O + chlorophyll a ⇌ H(+) + phytol + chlorophyllide a  (intracellular)
   Genes: P9301_04521

8. chlorophyll chlorophyllidohydrolase (MNXR61028_i), EC 3.1.1.14
   H(+) + phytol + chlorophyllide b ⇌ chlorophyll b + H2O  (intracellular)
   Genes: P9301_04521

9. chlorophyllide-b:phytyl-diphosphate phytyltransferase (MNXR61027_i), EC 2.5.1.-, 2.5.1.62
   H(+) + chlorophyll b + diphosphate(3-) ⇌ H(+) + Phytyl diphosphate + chlorophyllide b  (intracellular)
   Genes: P9301_04521

10. magnesium-protoporphyrin-IX 13-monomethyl ester,NADPH:oxygen oxidoreductase (hydroxylating) (MNXR37661_i), EC 1.14.13.81
   2 H2O + NADP(+) + divinyl protochlorophyllide a ⇌ H(+) + dioxygen + NADPH + 131-oxo-magnesium-protoporphyrin IX 13-monomethyl ester  (intracellular)
   Genes: P9301_10241

11. magnesium-protoporphyrin-IX 13-monomethyl ester,NADPH:oxygen oxidoreductase (hydroxylating) (MNXR37660_i), EC 1.14.13.81
   2 H2O + NADP(+) + 131-oxo-magnesium-protoporphyrin IX 13-monomethyl ester ⇌ H(+) + dioxygen + NADPH + 131-hydroxy-magnesium-protoporphyrin IX 13-monomethyl ester  (intracellular)
   Genes: P9301_10241

12. magnesium-protoporphyrin-IX 13-monomethyl ester,NADPH:oxygen oxidoreductase (hydroxylating) (MNXR51738_i), EC 1.14.13.81
   H2O + NADP(+) + 131-hydroxy-magnesium-protoporphyrin IX 13-monomethyl ester ⇌ H(+) + dioxygen + NADPH + magnesium-protoporphyrin IX 13-monomethyl ester  (intracellular)
   Genes: P9301_10241

13. S-adenosyl-L-methionine:magnesium-protoporphyrin-IX O-methyltransferase (MNXR51131_i), EC 2.1.1.11
   S-adenosyl-L-homocysteine + magnesium-protoporphyrin IX 13-monomethyl ester ⇌ S-adenosyl-L-methionine + Mg-protoporphyrin  (intracellular)
   Genes: P9301_01881

14. coproporphyrinogen-III:S-adenosyl-L-methionine oxidoreductase(decarboxylating) (MNXR1273_i), EC 1.3.99.22
   2 CO(2) + 2 5'-deoxyadenosine + protoporphyrinogen(2-) + 2 L-methionine zwitterion ⇌ 2 S-adenosyl-L-methionine + coproporphyrinogen III(4-)  (intracellular)
   Genes: P9301_14971 or P9301_17731

15. S-adenosyl-L-methionine:uroporphyrin-III C-methyltransferase (MNXR32574_i), EC 2.1.1.107
   H(+) + 2 S-adenosyl-L-homocysteine + dihydrosirohydrochlorin ⇌ 2 S-adenosyl-L-methionine + uroporphyrinogen III(8-)  (intracellular)
   Genes: P9301_18851

16. S-adenosyl-L-methionine:cobalt-factor-II C20-methyltransferase (MNXR59918_i), EC 2.1.1.151
   H(+) + S-adenosyl-L-homocysteine + cobalt-factor III ⇌ S-adenosyl-L-methionine + cobalt-sirohydrochlorin  (intracellular)
   Genes: P9301_04091

17. R05809 (MNXR30917_i), EC 2.1.1.131
   S-adenosyl-L-homocysteine + cobalt-precorrin 4 ⇌ S-adenosyl-L-methionine + cobalt-precorrin 3  (intracellular)
   Genes: P9301_17171

18. cobalt-precorrin-4 methyltransferase (MNXR30918_i), EC 2.1.1.133
   H(+) + S-adenosyl-L-homocysteine + cobalt-precorrin 5 ⇌ S-adenosyl-L-methionine + cobalt-precorrin 4  (intracellular)
   Genes: P9301_04841

19. S-adenosyl-L-methionine:precorrin-4 C20-methyltransferase (MNXR32098_i), EC 2.1.1.130
   H(+) + precorrin-3A(7-) + S-adenosyl-L-homocysteine ⇌ S-adenosyl-L-methionine + dihydrosirohydrochlorin  (intracellular)
   Genes: P9301_04091

20. S-adenosyl-L-methionine:precorrin-3B C17-methyltransferase (MNXR4114_i), EC 2.1.1.131
   2 H(+) + precorrin-4(8-) + S-adenosyl-L-homocysteine ⇌ precorrin-3B(7-) + S-adenosyl-L-methionine  (intracellular)
   Genes: P9301_17171

21. S-adenosyl-L-methionine:precorrin-4 C11 methyltransferase (MNXR4113_i), EC 2.1.1.133
   H(+) + precorrin-5(8-) + S-adenosyl-L-homocysteine ⇌ precorrin-4(8-) + S-adenosyl-L-methionine  (intracellular)
   Genes: P9301_04841

22. S-Adenosyl-L-methionine:1-precorrin-6Y C5,15-methyltransferase (C-12-decarboxylating) (MNXR32100_i), EC 2.1.1.132
   2 H(+) + CO(2) + precorrin-8X(7-) + 2 S-adenosyl-L-homocysteine ⇌ 2 S-adenosyl-L-methionine + precorrin-6B  (intracellular)
   Genes: P9301_14531

23. S-adenosyl-L-methionine:cobalt-precorrin-5B (C1)-methyltransferase (MNXR60511_i), EC 2.1.1.195
   2 H(+) + S-adenosyl-L-homocysteine + cobalt-precorrin-6A ⇌ S-adenosyl-L-methionine + Cobalt-precorrin 5B  (intracellular)
   Genes: P9301_00351

24. cobalt-precorrin 5A acylhydrolase (MNXR60510_i), EC 3.7.1.12
   H(+) + acetaldehyde + Cobalt-precorrin 5B ⇌ 2 H(+) + H2O + cobalt-precorrin 5  (intracellular)
   Genes: P9301_17171

25. precorrin-6Y:NADP+ oxidoreductase (MNXR32809_i), EC 1.3.1.54
   H(+) + H(+) + precorrin-6A + NADPH ⇌ NADP(+) + precorrin-6B  (intracellular)
   Genes: P9301_05301

26. chlorophyllide-a:NADP+ 7,8-oxidoreductase (MNXR60061_i), EC 1.3.1.33
   H(+) + NADPH + divinyl protochlorophyllide a ⇌ Divinyl chlorophyllide a + NADP(+)  (intracellular)
   Genes: P9301_05681 or P9301_06611 or P9301_15491

27. L-glutamate-semialdehyde: NADP+ oxidoreductase(L-glutamyl-tRNA(Glu)-forming) (MNXR48203_i), EC 1.2.1.70
   H(+) + NADPH + L-glutamyl-tRNA(Glu) ⇌ (S)-4-amino-5-oxopentanoic acid zwitterion + NADP(+) + tRNA(Glu)  (intracellular)
   Genes: P9301_08281

28. (S)-4-Amino-5-oxopentanoate 4,5-aminomutase (MNXR2422_i), EC 5.4.3.8
   5-aminolevulinate ⇌ (S)-4-amino-5-oxopentanoic acid zwitterion  (intracellular)
   Genes: P9301_05101

29. R05812 (MNXR55165_i), EC 1.3.1.54
   H(+) + cobalt-precorrin-6A + NADPH ⇌ NADP(+) + cobalt-dihydro-precorrin 6  (intracellular)
   Genes: P9301_05301

30. R09058 (MNXR61022_i)
   3 H(+) + H(+) + Geranylgeranyl diphosphate + 3 NADPH + Bacteriochlorophyllide a ⇌ diphosphate(3-) + bacteriochlorophyll a + 3 NADP(+)  (intracellular)
   Genes: P9301_04521 or P9301_08201

31. R09057 (MNXR61021_i)
   3 H(+) + Bacteriochlorophyllide b + Geranylgeranyl diphosphate + 3 NADPH ⇌ diphosphate(3-) + 3 NADP(+) + Bacterio-chlorophyll b  (intracellular)
   Genes: P9301_04521 or P9301_08201

32. protoheme IX farnesyltransferase (MNXR55622_i), EC 2.5.1.-
   H2O + heme b + Farnesyl diphosphate ⇌ diphosphate(3-) + ferroheme o  (intracellular)
   Genes: P9301_04721

33. R07412 (MNXR2936_i)
   ferroheme o ⇌ heme a  (intracellular)
   Genes: P9301_04711

34. L-glutamate:tRNA(Glu) ligase (AMP-forming) (MNXR48752_i), EC 6.1.1.17, 6.1.1.24
   ATP + L-glutamate + tRNA(Glu) ⇌ diphosphate(3-) + AMP + L-glutamyl-tRNA(Glu)  (intracellular)
   Genes: P9301_04981

35. R05222 (MNXR356_i), EC 2.7.7.62
   H(+) + GTP + adenosylcobinamide phosphate(1-) ⇌ diphosphate(3-) + adenosylcobinamide-GDP  (intracellular)
   Genes: P9301_09971

36. R05223 (MNXR496_i), EC 2.7.8.26
   H(+) + GMP(3-) + adenosylcobalamin ⇌ adenosylcobinamide-GDP + alpha-ribazole  (intracellular)
   Genes: P9301_02931

37. sirohydrochlorin cobalt-lyase (MNXR59917_i), EC 4.99.1.3
   H(+) + cobalt-sirohydrochlorin ⇌ Co(2+) + sirohydrochlorin  (intracellular)
   Genes: P9301_06731

38. hydrogenobyrinic-acid-a,c-diamide:cobalt cobalt-ligase (ADP-forming) (MNXR55153_i), EC 6.6.1.2
   H2O + ATP + Co(2+) + hydrogenobyrinate a,c-diamide ⇌ 3 H(+) + ADP + phosphate + cob(II)yrinic acid a,c diamide(4-)  (intracellular)
   Genes: P9301_09801

39. cobyrinate:L-glutamine amido-ligase (ADP-forming) (MNXR36227_i), EC 6.3.5.11
   2 H(+) + 2 ADP + 2 L-glutamate + 2 phosphate + cob(II)yrinic acid a,c diamide(4-) ⇌ cob(II)yrinate(6-) + 2 H2O + 2 ATP + 2 L-glutamine zwitterion  (intracellular)
   Genes: P9301_11781

40. R05814 (MNXR55166_i), EC 5.4.1.2
   cob(II)yrinate(6-) ⇌ cobalt-precorrin-8X  (intracellular)
   Genes: P9301_18361

41. R05224 (MNXR36169_i), EC 6.3.5.9
   2 H2O + 2 ATP + 2 L-glutamine zwitterion + hydrogenobyrinate ⇌ 2 H(+) + 2 ADP + 2 L-glutamate + 2 phosphate + hydrogenobyrinate a,c-diamide  (intracellular)
   Genes: P9301_11781

42. R05225 (MNXR36170_i), EC 6.3.5.10
   4 H(+) + 4 ADP + adenosylcobyrate + 4 L-glutamate + 4 phosphate ⇌ adenosylcob(III)yrinate a,c-diamide + 4 H2O + 4 ATP + 4 L-glutamine zwitterion  (intracellular)
   Genes: P9301_13521

43. ATP:cob(I)yrinic acid-a,c-diamide Cobeta-adenosyltransferase (MNXR55175_i), EC 2.5.1.17
   H(+) + ATP + Cob(I)yrinate a,c diamide ⇌ adenosylcob(III)yrinate a,c-diamide + triphosphate(4-)  (intracellular)
   Genes: P9301_02681 or P9301_05491 or P9301_17611

44. ATP:cobinamide Cobeta-adenosyltransferase (MNXR1053_i), EC 2.5.1.17
   H(+) + cob(I)inamide + ATP ⇌ triphosphate(4-) + adenosylcobinamide  (intracellular)
   Genes: P9301_02681 or P9301_05491 or P9301_17611

45. R05221 (MNXR495_i), EC 2.7.1.156
   H(+) + ADP + adenosylcobinamide phosphate(1-) ⇌ ATP + adenosylcobinamide  (intracellular)
   Genes: P9301_09971

46. R06558 (MNXR60183_i), EC 2.7.1.156
   H(+) + GTP + adenosylcobinamide ⇌ H(+) + GDP(2-) + adenosylcobinamide phosphate(1-)  (intracellular)
   Genes: P9301_09971

47. adenosylcobyric acid:(R)-1-aminopropan-2-yl phosphate ligase (MNXR469_i), EC 6.3.1.10
   H(+) + ADP + adenosylcobinamide phosphate(1-) + phosphate ⇌ (R)-1-ammoniopropan-2-yl phosphate(1-) + ATP + adenosylcobyrate  (intracellular)
   Genes: P9301_15021

48. adenosylcobyric acid:(R)-1-aminopropan-2-ol ligase (ADP-forming) (MNXR468_i), EC 6.3.1.10
   H(+) + adenosylcobinamide + ADP + phosphate ⇌ (2R)-2-hydroxypropylammonium + ATP + adenosylcobyrate  (intracellular)
   Genes: P9301_15021

49. adenosylcobinamide amidohydrolase (MNXR494_i), EC 3.5.1.90
   H2O + adenosylcobinamide ⇌ (2R)-2-hydroxypropylammonium + adenosylcobyrate  (intracellular)
   Genes: P9301_15021

50. Uroporphyrinogen-III carboxy-lyase (MNXR5288_i), EC 4.1.1.37
   4 H(+) + uroporphyrinogen III(8-) ⇌ 4 CO(2) + coproporphyrinogen III(4-)  (intracellular)
   Genes: P9301_06091

51. Coproporphyrinogen:oxygen oxidoreductase(decarboxylating) (MNXR1272_i), EC 1.3.3.3
   2 H(+) + dioxygen + coproporphyrinogen III(4-) ⇌ 2 CO(2) + 2 H2O + protoporphyrinogen(2-)  (intracellular)
   Genes: P9301_17731 or P9301_14971

52. Uroporphyrinogen I carboxy-lyase (MNXR5289_i), EC 4.1.1.37
   4 H(+) + uroporphyrinogen I ⇌ 4 CO(2) + coproporphyrinogen I  (intracellular)
   Genes: P9301_06091

53. Hydroxymethylbilane hydro-lyase(cyclizing) (MNXR5287_i), EC 4.2.1.75
   H2O + uroporphyrinogen III(8-) ⇌ preuroporphyrinogen(8-)  (intracellular)
   Genes: P9301_01301

54. porphobilinogen:(4-[2-carboxyethyl]-3-[carboxymethyl]pyrrol-2-yl)methyltransferase (hydrolysing) (MNXR2980_i), EC 2.5.1.61, 4.2.1.24, 4.3.1.8
   H2O + 4 porphobilinogen(1-) ⇌ 4 NH4(+) + preuroporphyrinogen(8-)  (intracellular)
   Genes: P9301_05221

55. Magnesium-protoporphyrin IX chelatase (MNXR55730_i), EC 6.6.1.1
   H2O + ATP + Mg(2+) + Protoporphyrin ⇌ 3 H(+) + ADP + phosphate + Mg-protoporphyrin  (intracellular)
   Genes: P9301_03121 or P9301_10391 or P9301_11611

56. R06268 (MNXR60055_i)
   H2O + an oxidized electron acceptor + magnesium-protoporphyrin IX 13-monomethyl ester ⇌ AH2 + 131-hydroxy-magnesium-protoporphyrin IX 13-monomethyl ester  (intracellular)
   Genes: P9301_10241

57. R06269 (MNXR60056_i)
   AH2 + 131-oxo-magnesium-protoporphyrin IX 13-monomethyl ester ⇌ an oxidized electron acceptor + 131-hydroxy-magnesium-protoporphyrin IX 13-monomethyl ester  (intracellular)
   Genes: P9301_10241

58. R06270 (MNXR60057_i)
   AH2 + divinyl protochlorophyllide a ⇌ an oxidized electron acceptor + 131-oxo-magnesium-protoporphyrin IX 13-monomethyl ester  (intracellular)
   Genes: P9301_10241

59. Hemoglobin:oxygen oxidoreductase (alpha-methylene-oxydizing, hydroxylating) (MNXR59514_i), EC 1.14.99.3
   Fe(3+) + 3 H2O + carbon monoxide(1+) + biliverdin(2-) + FAD + globin ⇌ FADH2 + 3 dioxygen + hemoglobin  (intracellular)
   Genes: P9301_17861

60. protoheme ferro-lyase (protoporphyrin-forming) (MNXR55401_i), EC 4.99.1.1
   2 H(+) + heme b ⇌ Fe(2+) + Protoporphyrin  (intracellular)
   Genes: P9301_05511

61. 5-aminolevulinate hydro-lyase (adding 5-aminolevulinate and cyclizing; porphobilinogen-forming) (MNXR4380_i), EC 4.2.1.24
   H(+) + 2 H2O + porphobilinogen(1-) ⇌ 2 5-aminolevulinate  (intracellular)
   Genes: P9301_02361

62. Precorrin 8X 11,12-methylmutase (MNXR32101_i), EC 5.4.1.2
   H(+) + precorrin-8X(7-) ⇌ hydrogenobyrinate  (intracellular)
   Genes: P9301_18361